AGORA2 Helicobacter pylori HP250BFii: Vitamin B6 metabolism
Organism: Helicobacter pylori HP250BFii
7 reactions and 8 genes.
Reactions are grouped by the subsystem they have in other AGORA2 strains.

1. Erythrose 4-phosphate dehydrogenase, EC 1.2.1.72
   D-Erythrose 4-phosphate + Water + Nicotinamide adenine dinucleotide <=> 4-Phospho-D-erythronate + 2 proton + Nicotinamide adenine dinucleotide - reduced  (cytoplasm)
   Genes: 1159072.3.1077.peg or 1159072.3.642.peg

2. Erythronate 4-phosphate (4per) dehydrogenase, EC 1.1.1.290
   4-Phospho-D-erythronate + Nicotinamide adenine dinucleotide <=> proton + Nicotinamide adenine dinucleotide - reduced + 2-Oxo-3-hydroxy-4-phosphobutanoate  (cytoplasm)
   Genes: 1159072.3.1308_4.peg or 1159072.3.385_4.peg

3. O-Phospho-4-hydroxy-L-threonine:2-oxoglutarate aminotransferase, EC 2.6.1.52
   L-glutamate + 2-Oxo-3-hydroxy-4-phosphobutanoate <=> 2-Oxoglutarate + O-Phospho-4-hydroxy-L-threonine  (cytoplasm)
   Genes: 1159072.3.1270.peg

4. 4-Hydroxy-L-threonine synthase, EC 4.2.3.1
   Water + O-Phospho-4-hydroxy-L-threonine => 4-Hydroxy-L-threonine + hydrogenphosphate  (cytoplasm)
   Genes: HMPREF1444_RS07250

5. NAD-dependent threonine 4-phosphate dehydrogenase, EC 1.1.1.262
   Nicotinamide adenine dinucleotide + O-Phospho-4-hydroxy-L-threonine <=> 2-Amino-3-oxo-4-phosphonooxybutyrate + proton + Nicotinamide adenine dinucleotide - reduced  (cytoplasm)
   Genes: 1159072.3.82_6.peg

6. pyridoxine 5-phosphate synthase, EC 2.6.99.2
   3-Amino-2-oxopropyl phosphate + 1-deoxy-D-xylulose 5-phosphate => 2 Water + proton + Pyridoxine 5-phosphate + hydrogenphosphate  (cytoplasm)
   Genes: 1159072.3.83.peg

7. Pyridoxine biosynthesis glutamine amidotransferase, EC 2.4.2.-
   Glyceraldehyde 3-phosphate + L-glutamine + D-ribulose 5-phosphate(2-) => L-glutamate + 3 Water + proton + hydrogenphosphate + Pyridoxal 5-phosphate  (cytoplasm)

Genes: HMPREF1444_RS07250, 1159072.3.1077.peg, 1159072.3.642.peg, 1159072.3.1270.peg, 1159072.3.83.peg, 1159072.3.1308_4.peg, 1159072.3.385_4.peg, 1159072.3.82_6.peg